One subsystem of KB1 (AGStecher/OMM12-Resource), a genome-scale metabolic model of Enterococcus faecalis: 9 reactions and 4 genes.

1. D-glucose-6-phosphate aldose-ketose-isomerase, EC 5.3.1.9
   D-glucose-6-phosphate <=> D-fructose-6-phosphate  (cytosol)
   Genes: QQR12115_1
   KEGG R00771; MetaNetX MNXR106678

2. L-glutamine:D-fructose-6-phosphate isomerase (deaminating), EC 2.6.1.16, 5.3.1.19
   L-Glutamine + D-fructose-6-phosphate <=> L-Glutamate + D-Glucosamine phosphate  (cytosol)
   Genes: QQR12539_1
   KEGG R00768; MetaNetX MNXR106675

3. L-glutamine:D-fructose-6-phosphate isomerase (deaminating), EC 2.6.1.16, 5.3.1.19
   L-Glutamine + 6-O-phosphonato-beta-D-fructofuranose <=> L-Glutamate + D-Glucosamine phosphate  (cytosol)
   Genes: QQR12539_1

4. D-Glucosamine 1-phosphate 1,6-phosphomutase, EC 5.4.2.10
   D-Glucosamine1-phosphate <=> D-Glucosamine phosphate  (cytosol)
   Genes: QQR12543_1
   KEGG R02060; MetaNetX MNXR102526

5. beta-D-Glucose 6-phosphate ketol-isomerase, EC 5.3.1.9
   beta-D-Glucose 6-phosphate <=> D-fructose-6-phosphate  (cytosol)
   Genes: QQR12115_1

6. alpha-D-Glucose 6-phosphate ketol-isomerase, EC 5.3.1.9
   D-glucose-6-phosphate <=> beta-D-Glucose 6-phosphate  (cytosol)
   Genes: QQR12115_1

7. Acetyl-CoA:D-glucosamine-1-phosphate N-acetyltransferase, EC 2.3.1.157
   Acetyl-CoA + D-Glucosamine1-phosphate => H+ + CoA + N-Acetyl-D-glucosamine1-phosphate  (cytosol)
   Genes: QQR10878_1

8. UTP:N-acetyl-alpha-D-glucosamine-1-phosphate uridylyltransferase, EC 2.7.7.23
   UTP + N-Acetyl-D-glucosamine1-phosphate <=> PPi + UDP-N-acetylglucosamine  (cytosol)
   Genes: QQR10878_1

9. alpha-D-Glucose 6-phosphate ketol-isomerase, EC 5.3.1.9
   6-O-phosphonato-alpha-D-glucopyranose <=> 6-O-phosphonato-beta-D-fructofuranose  (cytosol)
   Genes: QQR12115_1

Genes: QQR10878_1, QQR12539_1, QQR12115_1, QQR12543_1

Subsystem: UDP-N-acetyl-D-glucosamine biosynthesis I